N10-formyl-tetrahydrofolate biosynthesis in an organism or community that the file does not name
Subsystem of output_orthofinder_from_ec042 (PaulineGHG/aucomana), a genome-scale metabolic model of an organism or community that the file does not name. It holds 7 reactions and 7 genes.

reaction | equation | compartment | EC | gene rule | PMID
HOMOCYSMETB12-RXN: methionine synthase (5-methyltetrahydrofolate-homocysteine methyltransferase) | L-homocysteine + a 5-methyltetrahydrofolate -> L-methionine + a tetrahydrofolate | cytosol | - | c4976 | -
GCVMULTI-RXN: glycine cleavage system H protein | glycine + a tetrahydrofolate + NAD+ <-> a 5,10-methylenetetrahydrofolate + ammonium + CO2 + NADH | cytosol | - | (c3484) or (c3485) | -
GLYOHMETRANS-RXN: serine hydroxymethyltransferase | L-serine + a tetrahydrofolate <-> a 5,10-methylenetetrahydrofolate + glycine + H2O | cytosol | - | c3073 | -
METHYLENETHFDEHYDROG-NADP-RXN: bifunctional protein FolD [includes: methylenetetrahydrofolat dehydrogenase; methenyltetrahydrofolate cyclohydrolase] | a 5,10-methylenetetrahydrofolate + NADP+ <-> a 5,10-methenyltetrahydrofolate + NADPH | cytosol | - | c0645 | -
METHENYLTHFCYCLOHYDRO-RXN: bifunctional protein FolD [includes: methylenetetrahydrofolat dehydrogenase; methenyltetrahydrofolate cyclohydrolase] | a 5,10-methenyltetrahydrofolate + H2O <-> an N10-formyltetrahydrofolate + H+ | cytosol | - | c0645 | -
THYMIDYLATESYN-RXN: thymidylate synthase | a 5,10-methylenetetrahydrofolate + dUMP -> dTMP + a 7,8-dihydrofolate | cytosol | - | c3422 | -
DIHYDROFOLATEREDUCT-RXN: dihydrofolate reductase | a 7,8-dihydrofolate + NADPH + H+ -> a tetrahydrofolate + NADP+ | cytosol | - | c0058 | -